SRR9275463.asm1 (Gibbons-Lab/2021_microbiome_course_data): NAD Metabolism
Organism: an organism or community that the file does not name
3 reactions and 2 genes.
The model file names no subsystems; reactions are grouped by the subsystem or pathway that their identifiers have in BiGG, VMH, KEGG or MetaCyc, so a group may be only a fragment of its pathway.

- Deamino-NAD+ + H2O -> AMP + 2 H+ + Nicotinate D-ribonucleotide in the cytosol. Deamino-NAD+ nucleotidohydrolase (EC 3.6.1.22, 3.6.1.9), encoded by k141_67_55.
- ATP + Deamino-NAD+ + L-Glutamine + H2O -> AMP + L-Glutamate + H+ + NAD+ + Diphosphate in the cytosol. Nicotinate-mononucleotide adenylyltransferase (EC 6.3.5.1), encoded by k141_29_11.
- H+ + Nicotinamide + 5-Phospho-alpha-D-ribose 1-diphosphate -> NMN + Diphosphate in the cytosol. NMN synthetase (EC 2.4.2.12), no gene assigned.